One subsystem of KBase model GCF_001318345.1, a genome-scale metabolic model of Bacteroides cellulosilyticus: 6 reactions and 14 genes.
The model file names no subsystems; reactions are grouped by the subsystem or pathway that their identifiers have in BiGG, VMH, KEGG or MetaCyc, so a group may be only a fragment of its pathway.

1. dTTP:alpha-D-glucose-1-phosphate thymidylyltransferase, EC 2.7.7.24
   Glucose-1-phosphate + TTP <-> PPi + dTDPglucose  (cytosol)
   Genes: BcellWH2_RS06980 and BcellWH2_RS01660

2. dTDPglucose 4,6-hydro-lyase, EC 4.2.1.46
   dTDPglucose -> H2O + dTDP-4-oxo-6-deoxy-D-glucose  (cytosol)
   Genes: BcellWH2_RS06975

3. dTDP-4-dehydro-6-deoxy-D-glucose 3,5-epimerase, EC 5.1.3.13
   dTDP-4-oxo-6-deoxy-D-glucose <-> dTDP-4-oxo-L-rhamnose  (cytosol)
   Genes: BcellWH2_RS24100 and BcellWH2_RS06865 and BcellWH2_RS26320 and BcellWH2_RS19220 and BcellWH2_RS08560

4. dTDP-6-deoxy-L-mannose:NADP+ 4-oxidoreductase, EC 1.1.1.133
   NADP + dTDP-rhamnose <-> NADPH + H+ + dTDP-4-oxo-L-rhamnose  (cytosol)
   Genes: BcellWH2_RS00375 and BcellWH2_RS06295

5. 1D-myo-Inositol 3-phosphate phosphohydrolase, EC 3.1.3.25
   H2O + Inositol 3-phosphate -> Phosphate + L-Inositol  (cytosol)
   Genes: BcellWH2_RS15570

6. ATP:D-glucose 6-phosphotransferase, EC 2.7.1.1, 2.7.1.2
   ATP + D-Glucose <-> ADP + H+ + D-glucose-6-phosphate  (cytosol)
   Genes: BcellWH2_RS09895 and BcellWH2_RS08230 and BcellWH2_RS19750

Subsystem: Streptomycin biosynthesis